One subsystem of Path2Models BMID000000141563, a genome-scale metabolic model of Rhodospirillum centenum (strain ATCC 51521 / SW): 24 reactions and 31 genes.
The model assigns no subsystems; reactions are grouped by the KEGG pathway of their KEGG reaction, so a group may be only a fragment of its pathway. Arrows are two-way because the pipeline did not curate directions.

1. R03898, EC 4.2.1.35
   H2O + citraconate(2-) ⇌ D-erythro-3-methylmalate(2-)  (intracellular)
   Genes: RC1_2333 or RC1_3961

2. (2R,3S)-3-methylmalate:NAD+ oxidoreductase, EC 1.1.1.85, 1.1.1.n5
   NADH(2-) + CO(2) + 2-oxobutanoate ⇌ D-erythro-3-methylmalate(2-) + NAD(+)  (intracellular)
   Genes: RC1_3962

3. L-leucine:NAD+ oxidoreductase (deaminating), EC 1.4.1.9
   H(+) + NADH(2-) + NH4(+) + 4-methyl-2-oxopentanoate ⇌ L-leucine zwitterion + H2O + NAD(+)  (intracellular)
   Genes: RC1_1776 or RC1_0573 or RC1_1891 or MetaCyc_GHCM_1756_MONOMER

4. L-Leucine:2-oxoglutarate aminotransferase, EC 2.6.1.42, 2.6.1.6, 2.6.1.67
   4-methyl-2-oxopentanoate + L-glutamate ⇌ L-leucine zwitterion + 2-oxoglutarate  (intracellular)
   Genes: RC1_0573 or RC1_1891 or RC1_1776 or MetaCyc_GHCM_559_MONOMER or MetaCyc_GHCM_1871_MONOMER

5. L-Valine:2-oxoglutarate aminotransferase, EC 2.6.1.42, 2.6.1.6
   3-methyl-2-oxobutanoate + L-glutamate ⇌ L-valine zwitterion + 2-oxoglutarate  (intracellular)
   Genes: RC1_0573 or RC1_1891 or RC1_1776 or MetaCyc_GHCM_559_MONOMER or MetaCyc_GHCM_1871_MONOMER

6. L-Isoleucine:2-oxoglutarate aminotransferase, EC 2.6.1.42, 2.6.1.67
   2-oxoglutarate + L-isoleucine zwitterion ⇌ (S)-3-methyl-2-oxovalerate + L-glutamate  (intracellular)
   Genes: RC1_0573 or RC1_1891 or RC1_1776 or MetaCyc_GHCM_559_MONOMER or MetaCyc_GHCM_1871_MONOMER

7. (R)-2,3-Dihydroxy-3-methylpentanoate hydro-lyase, EC 4.2.1.9
   H2O + (S)-3-methyl-2-oxovalerate ⇌ (2R,3R)-2,3-dihydroxy-3-methylpentanoate  (intracellular)
   Genes: RC1_1163 or MetaCyc_GHCM_1145_MONOMER

8. (R)-2,3-Dihydroxy-3-methylpentanoate:NADP+ oxidoreductase (isomerizing), EC 1.1.1.86
   H(+) + (R)-3-hydroxy-3-methyl-2-oxopentanoate + NADPH ⇌ (2R,3R)-2,3-dihydroxy-3-methylpentanoate + NADP(+)  (intracellular)
   Genes: RC1_1973

9. (R)-2,3-Dihydroxy-3-methylbutanoate:NADP+ oxidoreductase (isomerizing), EC 1.1.1.86
   H(+) + 3-hydroxy-3-methyl-2-oxobutanoate + NADPH ⇌ NADP(+) + 2,3-dihydroxy-3-methylbutanoate  (intracellular)
   Genes: RC1_1973

10. 2,3-Dihydroxy-3-methylbutanoate hydro-lyase, EC 4.2.1.9
   2,3-dihydroxy-3-methylbutanoate ⇌ H2O + 3-methyl-2-oxobutanoate  (intracellular)
   Genes: RC1_1163 or MetaCyc_GHCM_1145_MONOMER

11. acetyl-CoA:3-methyl-2-oxobutanoate C-acetyltransferase (thioester-hydrolysing, carboxymethyl-forming), EC 2.3.3.13, 4.1.3.12
   H2O + acetyl-CoA(4-) + 3-methyl-2-oxobutanoate ⇌ H(+) + CoA + (2S)-2-isopropylmalate(2-)  (intracellular)
   Genes: RC1_0977 or RC1_1969 or MetaCyc_GHCM_1949_MONOMER

12. 2-Isopropylmalate hydro-lyase, EC 4.2.1.33
   (2S)-2-isopropylmalate(2-) ⇌ 2-isopropylmaleate(2-) + H2O  (intracellular)
   Genes: RC1_2333 or RC1_3961 or MetaCyc_GHCM_2311_MONOMER or MetaCyc_GHCM_3936_MONOMER

13. 3-Isopropylmalate hydro-lyase, EC 4.2.1.33
   (2R,3S)-3-isopropylmalate(2-) ⇌ 2-isopropylmaleate(2-) + H2O  (intracellular)
   Genes: RC1_2333 or RC1_3961 or MetaCyc_GHCM_2311_MONOMER or MetaCyc_GHCM_3936_MONOMER

14. L-Valine:NAD+ oxidoreductase(deaminating), EC 1.4.1.23, 1.4.1.9
   H(+) + NADH(2-) + NH4(+) + 3-methyl-2-oxobutanoate ⇌ L-valine zwitterion + H2O + NAD(+)  (intracellular)
   Genes: RC1_1776 or RC1_0573 or RC1_1891

15. 3-Isopropylmalate:NAD+ oxidoreductase, EC 1.1.1.85
   H(+) + NADH(2-) + (2S)-2-isopropyl-3-oxosuccinate(2-) ⇌ NAD(+) + (2R,3S)-3-isopropylmalate(2-)  (intracellular)
   Genes: RC1_3962 or MetaCyc_GHCM_3937_MONOMER

16. L-Isoleucine:NAD+ oxidoreductase(deaminating), EC 1.4.1.9
   H2O + L-isoleucine zwitterion + NAD(+) ⇌ H(+) + NADH(2-) + NH4(+) + (S)-3-methyl-2-oxovalerate  (intracellular)
   Genes: RC1_1776 or RC1_0573 or RC1_1891

17. L-threonine ammonia-lyase (2-oxobutanoate-forming), EC 4.3.1.19
   NH4(+) + 2-oxobutanoate ⇌ L-threonine zwitterion  (intracellular)
   Genes: RC1_0779 or RC1_3167 or MetaCyc_GHCM_766_MONOMER or MetaCyc_GHCM_3143_MONOMER

18. L-Valine:pyruvate aminotransferase, EC 2.6.1.66
   3-methyl-2-oxobutanoate + L-alanine zwitterion ⇌ L-valine zwitterion + pyruvate  (intracellular)
   Genes: RC1_0573 or RC1_1776 or RC1_1891

19. pyruvate:2-oxobutanoate acetaldehydetransferase (decarboxylating), EC 2.2.1.6, 4.1.3.18
   H(+) + 2-oxobutanoate + pyruvate ⇌ (S)-2-hydroxy-2-ethyl-3-oxobutanoate + CO(2)  (intracellular)
   Genes: RC1_0235 or RC1_1479 or RC1_1775 or RC1_1974 or RC1_1975 or MetaCyc_GHCM_225_MONOMER or MetaCyc_GHCM_1460_MONOMER or MetaCyc_GHCM_1954_MONOMER or MetaCyc_GHCM_1955_MONOMER

20. (S)-2-Aceto-2-hydroxybutanoate:NADP+ oxidoreductase (isomerizing), EC 1.1.1.86, 5.4.99.3
   (S)-2-hydroxy-2-ethyl-3-oxobutanoate ⇌ (R)-3-hydroxy-3-methyl-2-oxopentanoate  (intracellular)
   Genes: RC1_1973

21. pyruvate:pyruvate acetaldehydetransferase (decarboxylating), EC 2.2.1.6, 4.1.3.18
   H(+) + 2 pyruvate ⇌ CO(2) + 2-acetyllactate  (intracellular)
   Genes: RC1_0235 or RC1_1479 or RC1_1775 or RC1_1974 or RC1_1975 or MetaCyc_GHCM_225_MONOMER or MetaCyc_GHCM_1460_MONOMER or MetaCyc_GHCM_1954_MONOMER or MetaCyc_GHCM_1955_MONOMER

22. 2-Acetolactate methylmutase, EC 1.1.1.86, 5.4.99.3
   3-hydroxy-3-methyl-2-oxobutanoate ⇌ 2-acetyllactate  (intracellular)
   Genes: RC1_1973

23. R01652, EC 1.1.1.85
   H(+) + (2S)-2-isopropyl-3-oxosuccinate(2-) ⇌ CO(2) + 4-methyl-2-oxopentanoate  (intracellular)
   Genes: RC1_3962

24. (R)-2-Methylmalate hydro-lyase, EC 4.2.1.35
   H2O + citraconate(2-) ⇌ D-citramalate(2-)  (intracellular)
   Genes: RC1_2333 or RC1_3961

Subsystem: Valine, leucine and isoleucine biosynthesis